Teichoic and Lipoteichoic Acids Biosynthesis in an organism or community that the file does not name
Subsystem of 2015_07_20_model (marichards/methanococcus), a genome-scale metabolic model of an organism or community that the file does not name. It holds 10 reactions and 1 gene.

1. myristoyl-lipoteichoic acid synthesis (n=24), linked, N-acetylglucosamine substituted (rxn10308_c0), EC 2.7.8.-
   Myristoyllipoteichoic_acid_n=24__linked__unsubstituted + 24 UDP-N-acetylglucosamine <-> 24 UDP + Myristoyllipoteichoic_acid_n=24__linked__N-acetyl-D-glucosamine  (cytosol)
   Genes: mmp1423

2. anteisoheptadecanoyl-lipoteichoic acid synthesis (n=24), linked, N-acetylglucosamine substituted (rxn10311_c0), EC 2.7.8.-
   24 UDP-N-acetylglucosamine + Anteisoheptadecanoyllipoteichoic_acid_n=24__linked__unsubstituted <-> 24 UDP + Anteisoheptadecanoyllipoteichoic_acid_n=24__linked__N-acetyl-D-glucosamine  (cytosol)
   Genes: mmp1423

3. isohexadecanoyl-lipoteichoic acid synthesis (n=24), linked, N-acetylglucosamine substituted (rxn10315_c0), EC 2.7.8.-
   24 UDP-N-acetylglucosamine + Isohexadecanoyllipoteichoic_acid_n=24__linked__unsubstituted <-> 24 UDP + Isohexadecanoyllipoteichoic_acid_n=24__linked__N-acetyl-D-glucosamine  (cytosol)
   Genes: mmp1423

4. stearoyl-lipoteichoic acid synthesis (n=24), linked, N-acetylglucosamine substituted (rxn10309_c0), EC 2.7.8.-
   24 UDP-N-acetylglucosamine + Stearoyllipoteichoic_acid_n=24__linked__unsubstituted <-> 24 UDP + Stearoyllipoteichoic_acid_n=24__linked__N-acetyl-D-glucosamine  (cytosol)
   Genes: mmp1423

5. palmitoyl-lipoteichoic acid synthesis (n=24), linked, N-acetylglucosamine substituted (rxn10307_c0), EC 2.7.8.-
   24 UDP-N-acetylglucosamine + Palmitoyllipoteichoic_acid_n=24__linked__unsubstituted <-> 24 UDP + Palmitoyllipoteichoic_acid_n=24__linked__N-acetyl-D-glucosamine  (cytosol)
   Genes: mmp1423

6. isotetradecanoyl-lipoteichoic acid synthesis (n=24), linked, N-acetylglucosamine substituted (rxn10312_c0), EC 2.7.8.-
   24 UDP-N-acetylglucosamine + Isotetradecanoyllipoteichoic_acid_n=24__linked__unsubstituted <-> 24 UDP + Isotetradecanoyllipoteichoic_acid_n=24__linked__N-acetyl-D-glucosamine  (cytosol)
   Genes: mmp1423

7. isoheptadecanoyl-lipoteichoic acid synthesis (n=24), linked, N-acetylglucosamine substituted (rxn10310_c0), EC 2.7.8.-
   24 UDP-N-acetylglucosamine + Isoheptadecanoyllipoteichoic_acid_n=24__linked__unsubstituted <-> 24 UDP + Isoheptadecanoyllipoteichoic_acid_n=24__linked__N-acetyl-D-glucosamine  (cytosol)
   Genes: mmp1423

8. anteisopentadecanoyl-lipoteichoic acid synthesis (n=24), linked, N-acetylglucosamine substituted (rxn10314_c0), EC 2.7.8.-
   24 UDP-N-acetylglucosamine + Anteisopentadecanoyllipoteichoic_acid_n=24__linked__unsubstituted <-> 24 UDP + Anteisopentadecanoyllipoteichoic_acid_n=24__linked__N-acetyl-D-glucosamine  (cytosol)
   Genes: mmp1423

9. UDP-N-acetylglucosamine:undecaprenylphosphate N-acetylglucosamine -1-phosphate transferase (rxn08040_c0), EC 2.7.8.33
   UDP-N-acetylglucosamine + Undecaprenylphosphate <-> UMP + Undecaprenyl_diphospho_N-acetyl-glucosamine  (cytosol)
   Genes: mmp1423

10. isopentadecanoyl-lipoteichoic acid synthesis (n=24), linked, N-acetylglucosamine substituted (rxn10313_c0), EC 2.7.8.-
   24 UDP-N-acetylglucosamine + Isopentadecanoyllipoteichoic_acid_n=24__linked__unsubstituted <-> 24 UDP + Isopentadecanoyllipoteichoic_acid_n=24__linked__N-acetyl-D-glucosamine  (cytosol)
   Genes: mmp1423